D-sorbitol degradation I in an organism or community that the file does not name
Subsystem of agita_genomic (mishakula-group/Dechloromonas_agitata_GSM), a genome-scale metabolic model of an organism or community that the file does not name. It holds 3 reactions and 2 genes.

1. ATP:D-fructose 6-phosphotransferase, EC 2.7.1.4
   ATP-c0 + D-Fructose-c0 → H+-c0 + ADP-c0 + D-fructose-6-phosphate  (cytosol)
   Genes: NZ_KI912532_1_1518176_1517277 or NZ_KI912532_1_839601_840488

2. ATP:D-fructose 6-phosphotransferase, EC 2.7.1.4
   ATP-c0 + D-Fructose-c0 → H+-c0 + ADP-c0 + beta-D-Fructose 6-phosphate-c0  (cytosol)
   Genes: NZ_KI912532_1_1518176_1517277 or NZ_KI912532_1_839601_840488

3. ATP:D-fructose 6-phosphotransferase, EC 2.7.1.4
   ATP-c0 + beta-D-Fructose-c0 → H+-c0 + ADP-c0 + beta-D-Fructose 6-phosphate-c0  (cytosol)
   Genes: NZ_KI912532_1_1518176_1517277 or NZ_KI912532_1_839601_840488